Arginine and proline metabolism in Hydrogenobaculum sp. SN
Subsystem of Path2Models BMID000000140431, a genome-scale metabolic model of Hydrogenobaculum sp. SN. It holds 26 reactions and 17 genes.
The model assigns no subsystems; reactions are grouped by the KEGG pathway of their KEGG reaction, so a group may be only a fragment of its pathway. Arrows are two-way because the pipeline did not curate directions.

1. 2-(Nomega-L-arginino)succinate arginine-lyase (fumarate-forming), EC 4.3.2.1
   L-argininium(1+) + fumarate(2-) <=> (N(omega)-L-arginino)succinate(1-)  (intracellular)
   Genes: HydSN_0170

2. L-Citrulline:L-aspartate ligase (AMP-forming), EC 6.3.4.5
   H(+) + diphosphate(3-) + AMP + (N(omega)-L-arginino)succinate(1-) <=> L-citrulline zwitterion + ATP + L-aspartate(1-)  (intracellular)
   Genes: HydSN_0483

3. Carbamoyl-phosphate:L-ornithine carbamoyltransferase, EC 2.1.3.3
   H(+) + L-citrulline zwitterion + phosphate <=> L-ornithinium(1+) + carbamoyl phosphate(2-)  (intracellular)
   Genes: HydSN_1020

4. N2-Acetyl-L-ornithine:L-glutamate N-acetyltransferase, EC 2.3.1.35
   L-ornithinium(1+) + N-acetyl-L-glutamate(2-) <=> N(2)-acetyl-L-ornithine zwitterion + L-glutamate  (intracellular)
   Genes: HydSN_0489

5. N2-Acetyl-L-ornithine amidohydrolase, EC 3.5.1.14, 3.5.1.16
   H2O + N(2)-acetyl-L-ornithine zwitterion <=> L-ornithinium(1+) + acetate  (intracellular)
   Genes: HydSN_0489

6. L-ornithine carboxy-lyase (putrescine-forming), EC 4.1.1.17
   H(+) + L-ornithinium(1+) <=> putrescine + CO(2)  (intracellular)
   Genes: HydSN_1522

7. S-adenosyl-L-methionine carboxy-lyase [(5-deoxy-5-adenosyl)(3-aminopropyl)methylsulfonium-forming], EC 4.1.1.50
   H(+) + S-adenosyl-L-methionine <=> CO(2) + S-adenosylmethioninaminium  (intracellular)
   Genes: HydSN_0083

8. S-adenosylmethioninamine:putrescine 3-aminopropyltransferase, EC 2.5.1.16
   H(+) + spermidine(3+) + 5'-S-methyl-5'-thioadenosine <=> putrescine + S-adenosylmethioninaminium  (intracellular)
   Genes: HydSN_0905

9. S-adenosylmethioninamine:spermidine 3-aminopropyltransferase, EC 2.5.1.16, 2.5.1.22
   H(+) + 5'-S-methyl-5'-thioadenosine + spermine(4+) <=> spermidine(3+) + S-adenosylmethioninaminium  (intracellular)
   Genes: HydSN_0905

10. L-Glutamate:ammonia ligase (ADP-forming), EC 6.3.1.2
   H(+) + L-glutamine zwitterion + ADP + phosphate <=> NH4(+) + ATP + L-glutamate  (intracellular)
   Genes: HydSN_0142

11. acetyl-CoA:L-glutamate N-acetyltransferase, EC 2.1.4.1, 2.3.1.1
   H(+) + CoA + N-acetyl-L-glutamate(2-) <=> acetyl-CoA(4-) + L-glutamate  (intracellular)
   Genes: HydSN_0489 or HydSN_1158

12. L-erythro-4-hydroxyglutamate:2-oxoglutarate aminotransferase, EC 2.6.1.1, 2.6.1.23
   2-oxoglutarate + 4-hydroxy-L-glutamate(1-) <=> L-glutamate + D-4-hydroxy-2-oxoglutarate  (intracellular)
   Genes: HydSN_0429

13. D-Aspartate:2-oxoglutarate aminotransferase, EC 2.6.1.21
   4-hydroxy-L-glutamate(1-) + oxaloacetate <=> D-4-hydroxy-2-oxoglutarate + D-aspartate(1-)  (intracellular)
   Genes: HydSN_0429

14. ATP:L-glutamate 5-phosphotransferase, EC 2.7.2.11
   ATP + L-glutamate <=> L-gamma-glutamyl phosphate(2-) + ADP  (intracellular)
   Genes: HydSN_0461

15. L-glutamate-5-semialdehyde:NADP+ 5-oxidoreductase (phosphorylating), EC 1.2.1.41
   H(+) + L-gamma-glutamyl phosphate(2-) + NADPH <=> L-glutamic 5-semialdehyde zwitterion + NADP(+) + phosphate  (intracellular)
   Genes: HydSN_0690

16. N-acetyl-L-glutamate-5-semialdehyde:NADP+ 5-oxidoreductase (phosphrylating), EC 1.2.1.38
   H(+) + N-acetyl-L-gamma-glutamyl phosphate(3-) + NADPH <=> 2-acetamido-5-oxopentanoate + NADP(+) + phosphate  (intracellular)
   Genes: HydSN_1023

17. L-Proline:NADP+ 5-oxidoreductase, EC 1.5.1.2
   2 H(+) + (S)-1-pyrroline-5-carboxylate + NADPH <=> L-proline + NADP(+)  (intracellular)
   Genes: HydSN_0793

18. trans-4-Hydroxy-L-proline:NADP+ 5-oxidoreductase, EC 1.5.1.12, 1.5.1.2
   H(+) + H(+) + NADPH + 1-pyrroline-3-hydroxy-5-carboxylate <=> NADP(+) + trans-4-hydroxy-L-proline zwitterion  (intracellular)
   Genes: HydSN_0793

19. trans-4-Hydroxy-L-proline:NAD+ 5-oxidoreductase, EC 1.5.1.12, 1.5.1.2
   H(+) + H(+) + NADH(2-) + 1-pyrroline-3-hydroxy-5-carboxylate <=> NAD(+) + trans-4-hydroxy-L-proline zwitterion  (intracellular)
   Genes: HydSN_0793

20. trans-4-Hydroxy-L-proline:(acceptor) oxidoreductase, EC 1.5.-.-, 1.5.1.12, 1.5.99.8
   H(+) + FADH2 + 1-pyrroline-3-hydroxy-5-carboxylate <=> trans-4-hydroxy-L-proline zwitterion + FAD  (intracellular)
   Genes: HydSN_0793

21. L-Proline:NAD+ 5-oxidoreductase, EC 1.5.1.2, 1.5.99.8
   H(+) + H(+) + NADH(2-) + (S)-1-pyrroline-5-carboxylate <=> L-proline + NAD(+)  (intracellular)
   Genes: HydSN_0793

22. L-glutamate:NAD+ oxidoreductase (deaminating), EC 1.4.1.2, 1.4.1.3, 1.4.1.4
   H2O + NAD(+) + L-glutamate <=> H(+) + NADH(2-) + NH4(+) + 2-oxoglutarate  (intracellular)
   Genes: HydSN_0429 or HydSN_1091 or HydSN_1235

23. L-Glutamate:NADP+ oxidoreductase (deaminating), EC 1.4.1.13, 1.4.1.2, 1.4.1.3, 1.4.1.4
   H2O + NADP(+) + L-glutamate <=> H(+) + NH4(+) + 2-oxoglutarate + NADPH  (intracellular)
   Genes: HydSN_0429 or HydSN_1091 or HydSN_1235

24. L-Glutamine amidohydrolase, EC 1.4.1.13, 1.4.7.1, 3.5.1.2, 3.5.1.38, 4.3.3.6, 6.3.5.4, 6.3.5.5
   H2O + L-glutamine zwitterion <=> NH4(+) + L-glutamate  (intracellular)
   Genes: HydSN_0142

25. L-proline:(acceptor) oxidoreductase, EC 1.5.99.8
   H(+) + AH2 + (S)-1-pyrroline-5-carboxylate <=> L-proline + an oxidized electron acceptor  (intracellular)
   Genes: HydSN_0793

26. ATP:N-acetyl-L-glutamate 5-phosphotransferase, EC 2.7.2.8
   ATP + N-acetyl-L-glutamate(2-) <=> N-acetyl-L-gamma-glutamyl phosphate(3-) + ADP  (intracellular)
   Genes: HydSN_0338

Genes: HydSN_0483, HydSN_0170, HydSN_0142, HydSN_0905, HydSN_0083, HydSN_1020, HydSN_0489, HydSN_1158, HydSN_0338, HydSN_1023, HydSN_0793, HydSN_0429, HydSN_1522, HydSN_0461, HydSN_0690, HydSN_1091, HydSN_1235